Glycolysis / Gluconeogenesis in Tetragenococcus halophilus NBRC 12172
Subsystem of KBase model GCF_000283615.1, a genome-scale metabolic model of Tetragenococcus halophilus NBRC 12172. It holds 20 reactions and 31 genes.
The model file names no subsystems; reactions are grouped by the subsystem or pathway that their identifiers have in BiGG, VMH, KEGG or MetaCyc, so a group may be only a fragment of its pathway.

reaction | equation | compartment | EC | gene rule | PMID
ATP:oxaloacetate carboxy-lyase (transphosphorylating;phosphoenolpyruvate-forming) | ATP + Oxaloacetate → ADP + CO2 + Phosphoenolpyruvate | cytosol | 4.1.1.49 | TEH_RS10545 | -
ATP:pyruvate 2-O-phosphotransferase | ATP + Pyruvate ⇌ ADP + Phosphoenolpyruvate + H+ | cytosol | 2.7.1.40 | TEH_RS04345 | -
2-phospho-D-glycerate hydro-lyase (phosphoenolpyruvate-forming) | 2-Phospho-D-glycerate ⇌ H2O + Phosphoenolpyruvate | cytosol | 4.2.1.11 | TEH_RS08635 | -
Salicin 6-phosphate glucohydrolase | H2O + Salicin-6P → beta-D-Glucose 6-phosphate + Saligenin | cytosol | 3.2.1.86 | TEH_RS05995 and TEH_RS02465 and TEH_RS05310 and TEH_RS08300 and TEH_RS02295 and TEH_RS02835 and TEH_RS09905 and TEH_RS03400 | -
beta-D-Glucose 6-phosphate ketol-isomerase | beta-D-Glucose 6-phosphate ⇌ D-fructose-6-phosphate | cytosol | 5.3.1.9 | TEH_RS03970 | -
ATP:beta-D-glucose 6-phosphotransferase | ATP + beta-D-Glucose ⇌ ADP + H+ + beta-D-Glucose 6-phosphate | cytosol | 2.7.1.1, 2.7.1.2 | TEH_RS09670 | -
alpha-D-Glucose 6-phosphate ketol-isomerase | D-glucose-6-phosphate ⇌ beta-D-Glucose 6-phosphate | cytosol | 5.1.3.15, 5.3.1.9 | TEH_RS03970 | -
D-Glyceraldehyde-3-phosphate:NAD+ oxidoreductase(phosphorylating) | NAD + Phosphate + Glyceraldehyde3-phosphate ⇌ NADH + H+ + 1,3-Bisphospho-D-glycerate | cytosol | 1.2.1.12, 1.2.1.59 | TEH_RS08650 | -
ATP:3-phospho-D-glycerate 1-phosphotransferase | ATP + 3-Phosphoglycerate ⇌ ADP + 1,3-Bisphospho-D-glycerate | cytosol | 2.7.2.3 | TEH_RS08645 | -
3-Phospho-D-glyceroyl phosphate phosphohydrolase | H2O + 1,3-Bisphospho-D-glycerate → Phosphate + H+ + 3-Phosphoglycerate | cytosol | 3.6.1.7 | TEH_RS08195 | -
2-Phospho-D-glycerate 2,3-phosphomutase | 2-Phospho-D-glycerate ⇌ 3-Phosphoglycerate | cytosol | 5.4.2.1, 5.4.2.11, 5.4.2.12 | TEH_RS11225 | -
(S)-Lactate:NAD+ oxidoreductase | NAD + L-Lactate ⇌ NADH + Pyruvate + H+ | cytosol | 1.1.1.27 | TEH_RS12140 and TEH_RS02745 and TEH_RS11895 | -
pyruvate:thiamin diphosphate acetaldehydetransferase (decarboxylating) | Pyruvate + TPP + H+ → CO2 + 2-Hydroxyethyl-ThPP | cytosol | 1.2.4.1, 2.2.1.6, 4.1.1.1 | TEH_RS07425 and TEH_RS07430 | -
2-(alpha-Hydroxyethyl)thiamine diphosphate:lipoamide | Lipoamide + 2-Hydroxyethyl-ThPP ⇌ TPP + S-Acetyldihydrolipoamide | cytosol | 1.2.4.1 | TEH_RS07425 and TEH_RS07430 | -
acetyl-CoA:enzyme N6-(dihydrolipoyl)lysine S-acetyltransferase | Acetyl-CoA + Dihydrolipoamide ⇌ CoA + S-Acetyldihydrolipoamide | cytosol | 2.3.1.12 | TEH_RS07420 or TEH_RS00620 | -
D-glyceraldehyde-3-phosphate aldose-ketose-isomerase | Glyceraldehyde3-phosphate ⇌ Glycerone-phosphate | cytosol | 5.3.1.1 | TEH_RS08640 and TEH_RS04850 | -
Arbutin 6-phosphate glucohydrolase | H2O + Arbutin-6P → Quinol + beta-D-Glucose 6-phosphate | cytosol | 3.2.1.86 | TEH_RS05995 and TEH_RS02465 and TEH_RS05310 and TEH_RS08300 and TEH_RS02295 and TEH_RS02835 and TEH_RS09905 and TEH_RS03400 | -
Ethanol:NAD+ oxidoreductase | NAD + Ethanol ⇌ NADH + H+ + Acetaldehyde | cytosol | 1.1.1.1, 1.1.1.71 | TEH_RS09135 and TEH_RS10290 | -
alpha-D-Glucose 1-phosphate 1,6-phosphomutase | Glucose-1-phosphate ⇌ D-glucose-6-phosphate | cytosol | 5.4.2.2, 5.4.2.5 | TEH_RS08295 | -
D-glucose 1-epimerase | D-Glucose ⇌ beta-D-Glucose | cytosol | 5.1.3.3 | TEH_RS02275 and TEH_RS02120 | -

Genes: TEH_RS10545, TEH_RS07425, TEH_RS07430, TEH_RS04345, TEH_RS05995, TEH_RS02465, TEH_RS05310, TEH_RS08300, TEH_RS02295, TEH_RS02835, TEH_RS09905, TEH_RS03400, TEH_RS08650, TEH_RS03970, TEH_RS12140, TEH_RS02745, TEH_RS11895, TEH_RS08640, TEH_RS04850, TEH_RS07420, TEH_RS00620, TEH_RS09670, TEH_RS08645, TEH_RS11225, TEH_RS08195, TEH_RS09135, TEH_RS10290, TEH_RS08635, TEH_RS08295, TEH_RS02275, TEH_RS02120